AGORA2 Veillonellaceae nov ERR2221308: Peptide metabolism
Organism: Veillonellaceae nov ERR2221308
18 reactions and 4 genes.

reaction | equation | compartment | EC | gene rule | PMID
ALAASP1c: Hydrolysis of L-alanyl-L-aspartate | L-alanyl-L-aspartate + H2O <=> L-alanine + L-aspartate | cytosol | 3.4.11.23 | (ERR2221308.contigs.RAST.CDS.400 or ERR2221308.contigs.RAST.CDS.315) or ERR2221308.contigs.RAST.CDS.1161 or ERR2221308.contigs.RAST.CDS.902 | -
ALAGLN1c: Hydrolysis of L-alanyl-L-glutamine | L-alanyl-L-glutamine + H2O <=> L-alanine + L-glutamine | cytosol | 3.4.11.23 | (ERR2221308.contigs.RAST.CDS.315 or ERR2221308.contigs.RAST.CDS.400) or ERR2221308.contigs.RAST.CDS.1161 or ERR2221308.contigs.RAST.CDS.902 | -
ALAGLU1c: Hydrolysis of L-alanyl-L-glutamate | L-alanyl-L-glutamate + H2O <=> L-alanine + L-glutamate | cytosol | 3.4.11.23 | (ERR2221308.contigs.RAST.CDS.400 or ERR2221308.contigs.RAST.CDS.315) or ERR2221308.contigs.RAST.CDS.1161 or ERR2221308.contigs.RAST.CDS.902 | -
ALAGLY1c: Hydrolysis of L-alanylglycine | L-alanylglycine + H2O <=> L-alanine + Glycine | cytosol | 3.4.11.23 | (ERR2221308.contigs.RAST.CDS.315 or ERR2221308.contigs.RAST.CDS.400) or ERR2221308.contigs.RAST.CDS.1161 or ERR2221308.contigs.RAST.CDS.902 | -
ALAHIS1c: Hydrolysis of L-alanyl-L-histidine | L-alanyl-L-histidine + H2O <=> L-alanine + L-histidine | cytosol | 3.4.11.23 | (ERR2221308.contigs.RAST.CDS.315 or ERR2221308.contigs.RAST.CDS.400) or ERR2221308.contigs.RAST.CDS.1161 or ERR2221308.contigs.RAST.CDS.902 | -
ALALEU1c: Hydrolysis of L-alanyl-L-leucine | L-alanyl-L-leucine + H2O <=> L-alanine + L-leucine | cytosol | 3.4.11.23 | (ERR2221308.contigs.RAST.CDS.400 or ERR2221308.contigs.RAST.CDS.315) or ERR2221308.contigs.RAST.CDS.1161 or ERR2221308.contigs.RAST.CDS.902 | -
ALATHR1c: Hydrolysis of L-alanyl-L-threonine | L-alanyl-L-threonine + H2O <=> L-alanine + L-threonine | cytosol | 3.4.11.23 | (ERR2221308.contigs.RAST.CDS.315 or ERR2221308.contigs.RAST.CDS.400) or ERR2221308.contigs.RAST.CDS.1161 or ERR2221308.contigs.RAST.CDS.902 | -
METALA1c: Hydrolysis of L-methionyl-L-alanine | H2O + L-methionyl-L-alanine <=> L-alanine + L-methionine | cytosol | 3.4.11.23 | (ERR2221308.contigs.RAST.CDS.315 or ERR2221308.contigs.RAST.CDS.400) or ERR2221308.contigs.RAST.CDS.1161 or ERR2221308.contigs.RAST.CDS.902 | -
GLYMET1c: Hydrolysis of Glycyl-L-methionine | Glycyl-L-methionine + H2O <=> Glycine + L-methionine | cytosol | 3.4.11.23 | (ERR2221308.contigs.RAST.CDS.400 or ERR2221308.contigs.RAST.CDS.315) or ERR2221308.contigs.RAST.CDS.1161 or ERR2221308.contigs.RAST.CDS.902 | -
GLYASN1c: Hydrolysis of Glycyl-L-asparagine | Glycyl-L-asparagine + H2O <=> L-asparagine + Glycine | cytosol | 3.4.11.23 | (ERR2221308.contigs.RAST.CDS.315 or ERR2221308.contigs.RAST.CDS.400) or ERR2221308.contigs.RAST.CDS.1161 or ERR2221308.contigs.RAST.CDS.902 | -
GLYASP1c: Hydrolysis of Glycyl-L-aspartate | Glycyl-L-aspartate + H2O <=> L-aspartate + Glycine | cytosol | 3.4.11.23 | (ERR2221308.contigs.RAST.CDS.315 or ERR2221308.contigs.RAST.CDS.400) or ERR2221308.contigs.RAST.CDS.1161 or ERR2221308.contigs.RAST.CDS.902 | -
GLYGLN1c: Hydrolysis of Glycyl-L-glutamine | Glycyl-L-glutamine + H2O <=> L-glutamine + Glycine | cytosol | 3.4.11.23 | (ERR2221308.contigs.RAST.CDS.400 or ERR2221308.contigs.RAST.CDS.315) or ERR2221308.contigs.RAST.CDS.1161 or ERR2221308.contigs.RAST.CDS.902 | -
GLYGLU1c: Hydrolysis of Glycyl-L-glutamate | Glycyl-L-glutamate + H2O <=> L-glutamate + Glycine | cytosol | 3.4.11.23 | (ERR2221308.contigs.RAST.CDS.400 or ERR2221308.contigs.RAST.CDS.315) or ERR2221308.contigs.RAST.CDS.1161 or ERR2221308.contigs.RAST.CDS.902 | -
GLYLEUHYDROc: Hydrolysis of Glycylleucine | Glycylleucine + H2O <=> Glycine + L-leucine | cytosol | 3.4.11.2 | (ERR2221308.contigs.RAST.CDS.400 or ERR2221308.contigs.RAST.CDS.315) or ERR2221308.contigs.RAST.CDS.1161 or ERR2221308.contigs.RAST.CDS.902 | -
GLYPHEHYc: Hydrolysis of Glycylphenylalanine | Glycylphenylalanine + H2O <=> Glycine + L-phenylalanine | cytosol | 3.4.11.2 | (ERR2221308.contigs.RAST.CDS.315 or ERR2221308.contigs.RAST.CDS.400) or ERR2221308.contigs.RAST.CDS.1161 or ERR2221308.contigs.RAST.CDS.902 | -
GLYPROPRO1c: Hydrolysis of Prolylglycine | Glycylproline + H2O <=> Glycine + L-proline | cytosol | 3.4.13.18 | (ERR2221308.contigs.RAST.CDS.315 or ERR2221308.contigs.RAST.CDS.400) or ERR2221308.contigs.RAST.CDS.1161 or ERR2221308.contigs.RAST.CDS.902 | -
GLYTYR1c: Hydrolysis of Glycyl-L-tyrosine | Glycyl-L-tyrosine + H2O <=> Glycine + L-tyrosine | cytosol | 3.4.11.23 | (ERR2221308.contigs.RAST.CDS.315 or ERR2221308.contigs.RAST.CDS.400) or ERR2221308.contigs.RAST.CDS.1161 or ERR2221308.contigs.RAST.CDS.902 | -
AMPTASEGC: Gly-Cys aminopeptidase | Gly-Cys + H2O => L-cysteine + Glycine | cytosol | - | (ERR2221308.contigs.RAST.CDS.400 or ERR2221308.contigs.RAST.CDS.315) or ERR2221308.contigs.RAST.CDS.1161 or ERR2221308.contigs.RAST.CDS.902 | -

Genes: ERR2221308.contigs.RAST.CDS.400, ERR2221308.contigs.RAST.CDS.315, ERR2221308.contigs.RAST.CDS.1161, ERR2221308.contigs.RAST.CDS.902